Lysine degradation in Yarrowia lipolytica
Subsystem of v4.1.2 (Halion1/dFBA-Y.lipo), a genome-scale metabolic model of Yarrowia lipolytica. It holds 18 reactions and 18 genes.

1. acetyl-CoA C-acetyltransferase, EC 2.3.1.9
   2 acetyl-CoA -> acetoacetyl-CoA + coenzyme A  (cytoplasm)
   Genes: YALI0B08536g or YALI0E11099g

2. acetyl-CoA C-acetyltransferase, EC 2.3.1.9
   2 acetyl-CoA -> acetoacetyl-CoA + coenzyme A  (mitochondrion)
   Genes: YALI0B08536g or YALI0E11099g

3. aldehyde dehydrogenase (acetylaldehyde, NAD), EC 1.2.1.5
   acetaldehyde + H2O + NAD -> acetate + 2 H+ + NADH  (mitochondrion)
   Genes: YALI0C03025g or YALI0D07942g or YALI0E00264g or YALI0F04444g
   Evidence: PMID 15256563
   Note: Reaction included due to orthology with S. cerevisiae gene, added by getModelFromHomology

4. aldehyde dehydrogenase (acetylaldehyde, NADP), EC 1.2.1.5
   acetaldehyde + H2O + NADP(+) -> acetate + 2 H+ + NADPH  (mitochondrion)
   Genes: YALI0C03025g or YALI0D07942g or YALI0E00264g or YALI0F04444g
   Evidence: PMID 15256563
   Note: Reaction included due to orthology with S. cerevisiae gene, added by getModelFromHomology

5. aldehyde dehydrogenase (indole-3-acetaldehyde, NAD), EC 1.2.1.5
   H2O + indol-3-ylacetaldehyde + NAD -> 2 H+ + indole-3-acetate + NADH  (mitochondrion)
   Genes: YALI0C03025g or YALI0D07942g or YALI0E00264g or YALI0F04444g
   Note: Reaction included due to orthology with S. cerevisiae gene, added by getModelFromHomology

6. aldehyde dehydrogenase (indole-3-acetaldehyde, NADP), EC 1.2.1.5
   H2O + indol-3-ylacetaldehyde + NADP(+) -> 2 H+ + indole-3-acetate + NADPH  (mitochondrion)
   Genes: YALI0C03025g or YALI0D07942g or YALI0E00264g or YALI0F04444g
   Evidence: PMID 9675847
   Note: Reaction included due to orthology with S. cerevisiae gene, added by getModelFromHomology

7. Aminobutyraldehyde dehydrogenase, EC 1.2.1.5
   4-aminobutanal + H2O + NAD -> gamma-aminobutyrate + 2 H+ + NADH  (mitochondrion)
   Genes: YALI0C03025g or YALI0D07942g or YALI0E00264g or YALI0F04444g

8. saccharopine dehydrogenase (NADP, L-glutamate forming), EC 1.5.1.10
   H+ + L-allysine + L-glutamate + NADPH -> H2O + L-saccharopine + NADP(+)  (cytoplasm)
   Genes: YALI0D22891g
   Evidence: PMID 3123231
   Note: Reaction included due to orthology and bidirectional BLAST with S. cerevisiae gene, added by getModelFromHomology

9. saccharopine dehydrogenase (NAD, L-lysine forming), EC 1.5.1.7
   H2O + L-saccharopine + NAD -> 2-oxoglutarate + H+ + L-lysine + NADH  (cytoplasm)
   Genes: YALI0B15444g
   Evidence: PMID 3928261
   Note: Reaction included due to orthology and bidirectional BLAST with S. cerevisiae gene, added by getModelFromHomology

10. aldehyde dehydrogenase (acetaldehyde, NADP), EC 1.2.1.4
   acetaldehyde + H2O + NADP(+) -> acetate + 2 H+ + NADPH  (cytoplasm)
   Genes: YALI0C03025g or YALI0D07942g or YALI0E00264g or YALI0F04444g
   Evidence: PMID 15256563
   Note: Reaction included due to orthology with S. cerevisiae gene, added by getModelFromHomology

11. aldehyde dehydrogenase (indole-3-acetaldehyde, NADP), EC 1.2.1.4
   H2O + indol-3-ylacetaldehyde + NADP(+) -> 2 H+ + indole-3-acetate + NADPH  (cytoplasm)
   Genes: YALI0C03025g or YALI0D07942g or YALI0E00264g or YALI0F04444g
   Note: Reaction included due to orthology with S. cerevisiae gene, added by getModelFromHomology

12. succinate-semialdehyde dehydrogenase (NADP), EC 1.2.1.16
   H2O + NADP(+) + succinic semialdehyde -> 2 H+ + NADPH + succinate  (cytoplasm)
   Genes: YALI0F26191g
   Evidence: PMID 11031268
   Note: Reaction included due to bidirectional BLAST with S. cerevisiae gene, added by getModelFromHomology

13. 2-oxoadipate dehydrogenase, EC 1.3.8.6
   2-oxoadipic acid + coenzyme A + NAD -> carbon dioxide + NADH + glutaryl-CoA  (mitochondrion)
   Genes: YALI0F23749g
   Note: Manual curation from iYali4

14. crotonyl-CoA hydratase, EC 4.2.1.17
   H2O + crotonoyl-CoA <-> (S)-3-hydroxybutanoyl-CoA  (mitochondrion)
   Genes: YALI0B10406g
   Note: Manual curation from iYali4

15. (S)-3-Hydroxybutanoyl-CoA oxidoreductase, EC 1.1.1.35
   NAD + (S)-3-hydroxybutanoyl-CoA -> acetoacetyl-CoA + H+ + NADH  (mitochondrion)
   Genes: YALI0C08811g
   Note: Manual curation from iYali4

16. glycine-cleavage complex (lipoamide), EC 1.2.4.2, 1.4.4.2, 1.8.1.4, 2.1.2.10, 2.3.1.61
   dihydrolipoamide + NAD -> H+ + lipoamide + NADH  (mitochondrion)
   Genes: YALI0E00242g and YALI0F02849g and YALI0D20768g and YALI0A09856g
   Note: Reaction included due to orthology and bidirectional BLAST with S. cerevisiae gene, added by getModelFromHomology, manual curated grRules

17. oxoglutarate dehydrogenase (lipoamide), EC 1.2.4.2, 1.8.1.4, 2.3.1.61
   2-oxoglutarate + H+ + lipoamide -> carbon dioxide + S(8)-succinyldihydrolipoamide  (mitochondrion)
   Genes: YALI0E16929g and YALI0D20768g and YALI0E33517g
   Evidence: PMID 10224250
   Note: Reaction included due to bidirectional BLAST with S. cerevisiae gene, added by getModelFromHomology

18. oxoglutarate dehydrogenase (dihydrolipoamide S-succinyltransferase), EC 1.2.4.2, 1.8.1.4, 2.3.1.61
   coenzyme A + S(8)-succinyldihydrolipoamide -> dihydrolipoamide + succinyl-CoA  (mitochondrion)
   Genes: YALI0E16929g and YALI0D20768g and YALI0E33517g
   Evidence: PMID 2178788
   Note: Reaction included due to bidirectional BLAST with S. cerevisiae gene, added by getModelFromHomology

Genes: YALI0B08536g, YALI0E11099g, YALI0C03025g, YALI0D07942g, YALI0E00264g, YALI0F04444g, YALI0E00242g, YALI0F02849g, YALI0D20768g, YALI0A09856g, YALI0E16929g, YALI0E33517g, YALI0B15444g, YALI0D22891g, YALI0F26191g, YALI0F23749g, YALI0B10406g, YALI0C08811g